Path2Models BMID000000142072: Cysteine and methionine metabolism
Organism: Streptococcus gallolyticus (strain ATCC 43143 / F-1867)
29 reactions and 24 genes.
The model assigns no subsystems; reactions are grouped by the KEGG pathway of their KEGG reaction, so a group may be only a fragment of its pathway. Arrows are two-way because the pipeline did not curate directions.

1. ATP:L-aspartate 4-phosphotransferase (MNXR861_i), EC 2.7.2.4
   ATP + L-aspartate(1-) <=> 4-phosphonato-L-aspartic acid(2-) + ADP  (intracellular)
   Genes: SGGB_0359
   KEGG R00480

2. L-Aspartate-4-semialdehyde:NADP+ oxidoreductase (phosphorylating) (MNXR832_i), EC 1.2.1.11
   H(+) + 4-phosphonato-L-aspartic acid(2-) + NADPH <=> L-aspartate 4-semialdehyde + NADP(+) + phosphate  (intracellular)
   Genes: SGGB_1103
   KEGG R02291

3. L-Homoserine:NAD+ oxidoreductase (MNXR3044_i), EC 1.1.1.3
   H(+) + NADH(2-) + L-aspartate 4-semialdehyde <=> L-homoserine zwitterion + NAD(+)  (intracellular)
   Genes: SGGB_1235
   KEGG R01773

4. L-homoserine:NADP+ oxidoreductase (MNXR3045_i), EC 1.1.1.3
   H(+) + L-aspartate 4-semialdehyde + NADPH <=> L-homoserine zwitterion + NADP(+)  (intracellular)
   Genes: SGGB_1235
   KEGG R01775

5. Succinyl-CoA:L-homoserine O-succinyltransferase (MNXR3051_i), EC 2.3.1.46
   CoA + O-succinyl-L-homoserinate(1-) <=> L-homoserine zwitterion + succinyl-CoA(5-)  (intracellular)
   Genes: SGGB_0809
   KEGG R01777

6. 3-Mercaptolactate:NAD+ oxidoreductase (MNXR31849_i), EC 1.1.1.27
   H(+) + NADH(2-) + 3-mercaptopyruvate <=> NAD(+) + 3-Mercaptolactate  (intracellular)
   Genes: SGGB_1119 or SGGB_1345 or SGGB_2017
   KEGG R03104

7. Methylthioadenosine methylthioribohydrolase (MNXR55735_i), EC 3.2.2.16, 3.2.2.9
   adenine + 5-S-methyl-5-thio-alpha-D-ribofuranose <=> 5'-S-methyl-5'-thioadenosine + H2O  (intracellular)
   Genes: SGGB_1706
   KEGG R01401

8. L-cystathionine L-homocysteine-lyase (deaminating; pyruvate-forming) (MNXR1361_i), EC 4.4.1.8
   H2O + L-cystathionine dizwitterion <=> homocysteine zwitterion + NH4(+) + pyruvate  (intracellular)
   Genes: SGGB_0867 or SGGB_1754
   KEGG R01286

9. 5-Methyltetrahydropteroyltri-L-glutamate:L-homocysteine S-methyltransferase (MNXR7613_i), EC 2.1.1.14
   homocysteine zwitterion + 5-methyltetrahydropteroyltri-L-glutamate(4-) <=> tetrahydropteroyltri-L-glutamate(4-) + L-methionine zwitterion  (intracellular)
   Genes: SGGB_1310 or SGGB_1246 or SGGB_1309
   KEGG R04405

10. R07396 (MNXR32571_i), EC 2.6.1.2, 2.6.1.42, 2.6.1.5, 2.6.1.57, 2.6.1.6, 2.6.1.73
   4-methylthio-2-oxobutanoate + L-glutamate <=> 2-oxoglutarate + L-methionine zwitterion  (intracellular)
   Genes: SGGB_0659
   KEGG R07396

11. ATP:L-methionine S-adenosyltransferase (MNXR3487_i), EC 2.5.1.6
   H2O + ATP + L-methionine zwitterion <=> diphosphate(3-) + S-adenosyl-L-methionine + phosphate  (intracellular)
   Genes: SGGB_0752
   KEGG R00177

12. S-Adenosyl-L-methionine:DNA (cytosine-5-)-methyltransferase (MNXR59724_i), EC 2.1.1.37
   H(+) + a DNA 5-methylcytosine + S-adenosyl-L-homocysteine <=> DNA-Cytosines + S-adenosyl-L-methionine  (intracellular)
   Genes: SGGB_0303 or SGGB_2200
   KEGG R04858

13. S-Adenosyl-L-methionine:L-homocysteine S-methyltransferase (MNXR2929_i), EC 2.1.1.-, 2.1.1.10
   H(+) + S-adenosyl-L-homocysteine + L-methionine zwitterion <=> homocysteine zwitterion + S-adenosyl-L-methionine  (intracellular)
   Genes: SGGB_1246 or SGGB_1309 or SGGB_1310
   KEGG R00650

14. S-(5-deoxy-D-ribos-5-yl)-L-homocysteine homocysteine-lyase [(4S)-4,5-dihydroxypentan-2,3-dione-forming] (MNXR4623_i), EC 4.4.1.21
   homocysteine zwitterion + (S)-4,5-dihydroxypentane-2,3-dione <=> S-(5-deoxy-D-ribos-5-yl)-L-homocysteine zwitterion  (intracellular)
   Genes: SGGB_0460
   KEGG R01291

15. S-Adenosyl-L-homocysteine homocysteinylribohydrolase (MNXR579_i), EC 3.2.2.9
   adenine + S-(5-deoxy-D-ribos-5-yl)-L-homocysteine zwitterion <=> S-adenosyl-L-homocysteine + H2O  (intracellular)
   Genes: SGGB_1706
   KEGG R00194

16. O4-succinyl-L-homoserine:hydrogen sulfide S-(3-amino-3-carboxypropyl)transferase (MNXR32404_i), EC 2.5.1.-, 2.5.1.48, 4.2.99.9
   O-succinyl-L-homoserinate(1-) + hydrogen sulfide <=> homocysteine zwitterion + succinate(2-)  (intracellular)
   Genes: SGGB_1755
   KEGG R01288

17. O-acetyl-L-homoserine acetate-lyase (L-homocysteine forming) (MNXR14935_i), EC 2.5.1.49
   H(+) + thioredoxin + trioxidosulfanidosulfate(1-) + O-acetyl-L-homoserine zwitterion <=> homocysteine zwitterion + thioredoxin disulfide + acetate + HSO(3)(-)  (intracellular)
   Genes: SGGB_1755 or SGGB_1171
   KEGG R02026

18. O3-acetyl-L-serine:hydrogen-sulfide 2-amino-2-carboxyethyltransferase (MNXR30965_i), EC 2.5.1.47, 2.5.1.49, 2.5.1.65, 4.2.99.8
   acetate + L-cysteine zwitterion <=> O-acetyl-L-serine zwitterion + hydrogen sulfide  (intracellular)
   Genes: SGGB_0474
   KEGG R00897

19. acetyl-CoA:L-serine O-acetyltransferase (MNXR4808_i), EC 2.3.1.30
   CoA + O-acetyl-L-serine zwitterion <=> acetyl-CoA(4-) + L-serine  (intracellular)
   Genes: SGGB_0267
   KEGG R00586

20. L-Serine hydro-lyase (MNXR4815_i), EC 4.3.1.17
   2-aminoacrylic acid + H2O <=> L-serine  (intracellular)
   Genes: SGGB_2273 or SGGB_2274
   KEGG R00590

21. L-Cysteine hydrogen-sulfide-lyase (deaminating; pyruvate-forming) (MNXR32753_i), EC 4.1.99.1, 4.4.1.1, 4.4.1.8
   H2O + L-cysteine zwitterion <=> H(+) + NH4(+) + pyruvate + hydrogen sulfide  (intracellular)
   Genes: SGGB_0867 or SGGB_1754
   KEGG R00782

22. O-acetyl-L-homoserine:hydrogen sulfide S-(3-amino-3-carboxypropyl)transferase (MNXR30666_i), EC 2.5.1.49, 4.2.99.10, 4.2.99.8
   O-acetyl-L-homoserine zwitterion + hydrogen sulfide <=> homocysteine zwitterion + acetate  (intracellular)
   Genes: SGGB_1171 or SGGB_1755
   KEGG R01287

23. O-Acetyl-L-homoserine succinate-lyase (adding cysteine) (MNXR3488_i), EC 2.5.1.48, 2.5.1.49, 4.2.99.9
   H(+) + acetate + L-cystathionine dizwitterion <=> L-cysteine zwitterion + O-acetyl-L-homoserine zwitterion  (intracellular)
   Genes: SGGB_1755
   KEGG R03217

24. O-Succinyl-L-homoserine succinate-lyase (adding cysteine) (MNXR4843_i), EC 2.5.1.48, 4.2.99.9
   H(+) + succinate(2-) + L-cystathionine dizwitterion <=> L-cysteine zwitterion + O-succinyl-L-homoserinate(1-)  (intracellular)
   Genes: SGGB_1755
   KEGG R03260

25. O-Succinyl-L-homoserine succinate-lyase (deaminating; 2-oxobutanoate-forming) (MNXR4845_i), EC 2.5.1.48, 4.2.99.9
   H(+) + H2O + O-succinyl-L-homoserinate(1-) <=> 2 H(+) + NH4(+) + 2-oxobutanoate + succinate(2-)  (intracellular)
   Genes: SGGB_1755
   KEGG R00999

26. L-Cystine L-Cysteine-lyase (deaminating) (MNXR1351_i), EC 4.4.1.1, 4.4.1.8
   H2O + L-cystine zwitterion <=> NH4(+) + pyruvate + 3-disulfanyl-L-alanine zwitterion  (intracellular)
   Genes: SGGB_0867 or SGGB_1754
   KEGG R02408

27. L-Methionine:oxygen oxidoreductase (deaminating) (MNXR10201_i), EC 1.4.3.2
   H2O + dioxygen + L-methionine zwitterion <=> NH4(+) + hydrogen peroxide + 4-methylthio-2-oxobutanoate  (intracellular)
   Genes: SGGB_0659
   KEGG R00648

28. 5-Methyltetrahydrofolate:L-homocysteine S-methyltransferase (MNXR3495_i), EC 2.1.1.13, 2.1.1.14
   L-methionine zwitterion + (6S)-5,6,7,8-tetrahydrofolate <=> homocysteine zwitterion + 5-methyltetrahydrofolate(2-)  (intracellular)
   Genes: SGGB_1246 or SGGB_1309 or SGGB_1310
   KEGG R00946

29. Trimethylaminoacetate:L-homosysteine S-methyltransferase (MNXR949_i), EC 2.1.1.5
   homocysteine zwitterion + betaine <=> N,N-dimethylglycine zwitterion + L-methionine zwitterion  (intracellular)
   Genes: SGGB_1246 or SGGB_1309 or SGGB_1310
   KEGG R02821

Genes: SGGB_0359, SGGB_1103, SGGB_1235, SGGB_0659, SGGB_1706, SGGB_0867, SGGB_1754, SGGB_1310, SGGB_1246, SGGB_1309, SGGB_0752, SGGB_0303, SGGB_2200, SGGB_0460, SGGB_1755, SGGB_0474, SGGB_0267, SGGB_2273, SGGB_2274, SGGB_1119, SGGB_1345, SGGB_2017, SGGB_0809, SGGB_1171